pairedModel_5D01_Kbase.sbml_AS40_Kbase (ashi198/FBA_analysis): Transport, intercellular
Organism: an organism or community that the file does not name
168 reactions.
The model file names no subsystems; reactions are grouped by the subsystem or pathway that their identifiers have in BiGG, VMH, KEGG or MetaCyc, so a group may be only a fragment of its pathway.

- H plus [extracellular space] <=> H+ [compartment u]. 5D01_Kbase.sbml_IEX_cpd00067[u]tr, no gene assigned.
- Fumarate [extracellular space] <=> Fumarate [compartment u]. 5D01_Kbase.sbml_IEX_cpd00106[u]tr, no gene assigned.
- Fumarate [extracellular space] <=> Fumarate [compartment u]. AS40_Kbase.sbml_IEX_cpd00106[u]tr, no gene assigned.
- Ornithine [extracellular space] <=> Ornithine [compartment u]. 5D01_Kbase.sbml_IEX_cpd00064[u]tr, no gene assigned.
- Succinate [extracellular space] <=> Succinate [compartment u]. 5D01_Kbase.sbml_IEX_cpd00036[u]tr, no gene assigned.
- Succinate [extracellular space] <=> Succinate [compartment u]. AS40_Kbase.sbml_IEX_cpd00036[u]tr, no gene assigned.
- Pb [extracellular space] <=> Pb [compartment u]. 5D01_Kbase.sbml_IEX_cpd04097[u]tr, no gene assigned.
- Pb [extracellular space] <=> Pb [compartment u]. AS40_Kbase.sbml_IEX_cpd04097[u]tr, no gene assigned.
- Xylose [extracellular space] <=> Xylose [compartment u]. 5D01_Kbase.sbml_IEX_cpd00154[u]tr, no gene assigned.
- Xylose [extracellular space] <=> Xylose [compartment u]. AS40_Kbase.sbml_IEX_cpd00154[u]tr, no gene assigned.
- PPi [extracellular space] <=> PPi [compartment u]. 5D01_Kbase.sbml_IEX_cpd00012[u]tr, no gene assigned.
- Cd2 plus [extracellular space] <=> Cd2+ [compartment u]. 5D01_Kbase.sbml_IEX_cpd01012[u]tr, no gene assigned.
- Cd2 plus [extracellular space] <=> Cd2+ [compartment u]. AS40_Kbase.sbml_IEX_cpd01012[u]tr, no gene assigned.
- H2O [extracellular space] <=> H2O [compartment u]. 5D01_Kbase.sbml_IEX_cpd00001[u]tr, no gene assigned.
- L Glutamate [extracellular space] <=> L-Glutamate [compartment u]. 5D01_Kbase.sbml_IEX_cpd00023[u]tr, no gene assigned.
- L Glutamate [extracellular space] <=> L-Glutamate [compartment u]. AS40_Kbase.sbml_IEX_cpd00023[u]tr, no gene assigned.
- Na plus [extracellular space] <=> Na+ [compartment u]. 5D01_Kbase.sbml_IEX_cpd00971[u]tr, no gene assigned.
- Urea [extracellular space] <=> Urea [compartment u]. 5D01_Kbase.sbml_IEX_cpd00073[u]tr, no gene assigned.
- Cu2 plus [extracellular space] <=> Cu2+ [compartment u]. 5D01_Kbase.sbml_IEX_cpd00058[u]tr, no gene assigned.
- Cu2 plus [extracellular space] <=> Cu2+ [compartment u]. AS40_Kbase.sbml_IEX_cpd00058[u]tr, no gene assigned.
- L Leucine [extracellular space] <=> L-Leucine [compartment u]. 5D01_Kbase.sbml_IEX_cpd00107[u]tr, no gene assigned.
- L Leucine [extracellular space] <=> L-Leucine [compartment u]. AS40_Kbase.sbml_IEX_cpd00107[u]tr, no gene assigned.
- Cys Gly [extracellular space] <=> Cys-Gly [compartment u]. 5D01_Kbase.sbml_IEX_cpd01017[u]tr, no gene assigned.
- Cys Gly [extracellular space] <=> Cys-Gly [compartment u]. AS40_Kbase.sbml_IEX_cpd01017[u]tr, no gene assigned.
- NH3 [extracellular space] <=> NH3 [compartment u]. 5D01_Kbase.sbml_IEX_cpd00013[u]tr, no gene assigned.
- L Arginine [extracellular space] <=> L-Arginine [compartment u]. 5D01_Kbase.sbml_IEX_cpd00051[u]tr, no gene assigned.
- L Arginine [extracellular space] <=> L-Arginine [compartment u]. AS40_Kbase.sbml_IEX_cpd00051[u]tr, no gene assigned.
- Ni2 plus [extracellular space] <=> Ni2+ [compartment u]. 5D01_Kbase.sbml_IEX_cpd00244[u]tr, no gene assigned.
- Ni2 plus [extracellular space] <=> Ni2+ [compartment u]. AS40_Kbase.sbml_IEX_cpd00244[u]tr, no gene assigned.
- K plus [extracellular space] <=> K+ [compartment u]. 5D01_Kbase.sbml_IEX_cpd00205[u]tr, no gene assigned.
- Phosphate [extracellular space] <=> Phosphate [compartment u]. 5D01_Kbase.sbml_IEX_cpd00009[u]tr, no gene assigned.
- Zn2 plus [extracellular space] <=> Zn2+ [compartment u]. 5D01_Kbase.sbml_IEX_cpd00034[u]tr, no gene assigned.
- Zn2 plus [extracellular space] <=> Zn2+ [compartment u]. AS40_Kbase.sbml_IEX_cpd00034[u]tr, no gene assigned.
- L Histidine [extracellular space] <=> L-Histidine [compartment u]. 5D01_Kbase.sbml_IEX_cpd00119[u]tr, no gene assigned.
- L Histidine [extracellular space] <=> L-Histidine [compartment u]. AS40_Kbase.sbml_IEX_cpd00119[u]tr, no gene assigned.
- Taurine [extracellular space] <=> Taurine [compartment u]. 5D01_Kbase.sbml_IEX_cpd00210[u]tr, no gene assigned.
- Spermidine [extracellular space] <=> Spermidine [compartment u]. 5D01_Kbase.sbml_IEX_cpd00264[u]tr, no gene assigned.
- Spermidine [extracellular space] <=> Spermidine [compartment u]. AS40_Kbase.sbml_IEX_cpd00264[u]tr, no gene assigned.
- L Alanine [extracellular space] <=> L-Alanine [compartment u]. 5D01_Kbase.sbml_IEX_cpd00035[u]tr, no gene assigned.
- L Alanine [extracellular space] <=> L-Alanine [compartment u]. AS40_Kbase.sbml_IEX_cpd00035[u]tr, no gene assigned.
- Butyro betaine [extracellular space] <=> Butyro-betaine [compartment u]. 5D01_Kbase.sbml_IEX_cpd08306[u]tr, no gene assigned.
- L Lysine [extracellular space] <=> L-Lysine [compartment u]. 5D01_Kbase.sbml_IEX_cpd00039[u]tr, no gene assigned.
- L Lysine [extracellular space] <=> L-Lysine [compartment u]. AS40_Kbase.sbml_IEX_cpd00039[u]tr, no gene assigned.
- Putrescine [extracellular space] <=> Putrescine [compartment u]. 5D01_Kbase.sbml_IEX_cpd00118[u]tr, no gene assigned.
- Putrescine [extracellular space] <=> Putrescine [compartment u]. AS40_Kbase.sbml_IEX_cpd00118[u]tr, no gene assigned.
- XAN [extracellular space] <=> XAN [compartment u]. 5D01_Kbase.sbml_IEX_cpd00309[u]tr, no gene assigned.
- Citrate [extracellular space] <=> Citrate [compartment u]. 5D01_Kbase.sbml_IEX_cpd00137[u]tr, no gene assigned.
- fe3 [extracellular space] <=> fe3 [compartment u]. 5D01_Kbase.sbml_IEX_cpd10516[u]tr, no gene assigned.
- fe3 [extracellular space] <=> fe3 [compartment u]. AS40_Kbase.sbml_IEX_cpd10516[u]tr, no gene assigned.
- L Asparagine [extracellular space] <=> L-Asparagine [compartment u]. 5D01_Kbase.sbml_IEX_cpd00132[u]tr, no gene assigned.
- L Asparagine [extracellular space] <=> L-Asparagine [compartment u]. AS40_Kbase.sbml_IEX_cpd00132[u]tr, no gene assigned.
- Heme [extracellular space] <=> Heme [compartment u]. 5D01_Kbase.sbml_IEX_cpd00028[u]tr, no gene assigned.
- Heme [extracellular space] <=> Heme [compartment u]. AS40_Kbase.sbml_IEX_cpd00028[u]tr, no gene assigned.
- D Alanine [extracellular space] <=> D-Alanine [compartment u]. 5D01_Kbase.sbml_IEX_cpd00117[u]tr, no gene assigned.
- D Alanine [extracellular space] <=> D-Alanine [compartment u]. AS40_Kbase.sbml_IEX_cpd00117[u]tr, no gene assigned.
- L Aspartate [extracellular space] <=> L-Aspartate [compartment u]. 5D01_Kbase.sbml_IEX_cpd00041[u]tr, no gene assigned.
- L Aspartate [extracellular space] <=> L-Aspartate [compartment u]. AS40_Kbase.sbml_IEX_cpd00041[u]tr, no gene assigned.
- Mg [extracellular space] <=> Mg [compartment u]. 5D01_Kbase.sbml_IEX_cpd00254[u]tr, no gene assigned.
- Mg [extracellular space] <=> Mg [compartment u]. AS40_Kbase.sbml_IEX_cpd00254[u]tr, no gene assigned.
- Thyminose [extracellular space] <=> Thyminose [compartment u]. 5D01_Kbase.sbml_IEX_cpd01242[u]tr, no gene assigned.
- Maltose [extracellular space] <=> Maltose [compartment u]. 5D01_Kbase.sbml_IEX_cpd00179[u]tr, no gene assigned.
- BET [extracellular space] <=> BET [compartment u]. 5D01_Kbase.sbml_IEX_cpd00540[u]tr, no gene assigned.
- BET [extracellular space] <=> BET [compartment u]. AS40_Kbase.sbml_IEX_cpd00540[u]tr, no gene assigned.
- L Proline [extracellular space] <=> L-Proline [compartment u]. 5D01_Kbase.sbml_IEX_cpd00129[u]tr, no gene assigned.
- L Proline [extracellular space] <=> L-Proline [compartment u]. AS40_Kbase.sbml_IEX_cpd00129[u]tr, no gene assigned.
- Phosphonate [extracellular space] <=> Phosphonate [compartment u]. 5D01_Kbase.sbml_IEX_cpd04099[u]tr, no gene assigned.
- Co2 plus [extracellular space] <=> Co2+ [compartment u]. 5D01_Kbase.sbml_IEX_cpd00149[u]tr, no gene assigned.
- Co2 plus [extracellular space] <=> Co2+ [compartment u]. AS40_Kbase.sbml_IEX_cpd00149[u]tr, no gene assigned.
- ARSENOBETAINE [extracellular space] <=> ARSENOBETAINE [compartment u]. 5D01_Kbase.sbml_IEX_cpd11597[u]tr, no gene assigned.
- ARSENOBETAINE [extracellular space] <=> ARSENOBETAINE [compartment u]. AS40_Kbase.sbml_IEX_cpd11597[u]tr, no gene assigned.
- Hg2 plus [extracellular space] <=> Hg2+ [compartment u]. 5D01_Kbase.sbml_IEX_cpd00531[u]tr, no gene assigned.
- Hg2 plus [extracellular space] <=> Hg2+ [compartment u]. AS40_Kbase.sbml_IEX_cpd00531[u]tr, no gene assigned.
- D Ribose [extracellular space] <=> D-Ribose [compartment u]. 5D01_Kbase.sbml_IEX_cpd00105[u]tr, no gene assigned.
- crotonobetaine [extracellular space] <=> crotonobetaine [compartment u]. 5D01_Kbase.sbml_IEX_cpd08305[u]tr, no gene assigned.
- Sulfate [extracellular space] <=> Sulfate [compartment u]. 5D01_Kbase.sbml_IEX_cpd00048[u]tr, no gene assigned.
- Sulfate [extracellular space] <=> Sulfate [compartment u]. AS40_Kbase.sbml_IEX_cpd00048[u]tr, no gene assigned.
- L Isoleucine [extracellular space] <=> L-Isoleucine [compartment u]. 5D01_Kbase.sbml_IEX_cpd00322[u]tr, no gene assigned.
- L Isoleucine [extracellular space] <=> L-Isoleucine [compartment u]. AS40_Kbase.sbml_IEX_cpd00322[u]tr, no gene assigned.
- BIOT [extracellular space] <=> BIOT [compartment u]. 5D01_Kbase.sbml_IEX_cpd00104[u]tr, no gene assigned.
- BIOT [extracellular space] <=> BIOT [compartment u]. AS40_Kbase.sbml_IEX_cpd00104[u]tr, no gene assigned.
- Mn2 plus [extracellular space] <=> Mn2+ [compartment u]. 5D01_Kbase.sbml_IEX_cpd00030[u]tr, no gene assigned.
- Mn2 plus [extracellular space] <=> Mn2+ [compartment u]. AS40_Kbase.sbml_IEX_cpd00030[u]tr, no gene assigned.
- O2 [extracellular space] <=> O2 [compartment u]. 5D01_Kbase.sbml_IEX_cpd00007[u]tr, no gene assigned.
- Choline [extracellular space] <=> Choline [compartment u]. 5D01_Kbase.sbml_IEX_cpd00098[u]tr, no gene assigned.
- Uracil [extracellular space] <=> Uracil [compartment u]. 5D01_Kbase.sbml_IEX_cpd00092[u]tr, no gene assigned.
- L Glutamine [extracellular space] <=> L-Glutamine [compartment u]. 5D01_Kbase.sbml_IEX_cpd00053[u]tr, no gene assigned.
- L Glutamine [extracellular space] <=> L-Glutamine [compartment u]. AS40_Kbase.sbml_IEX_cpd00053[u]tr, no gene assigned.
- L Valine [extracellular space] <=> L-Valine [compartment u]. 5D01_Kbase.sbml_IEX_cpd00156[u]tr, no gene assigned.
- L Valine [extracellular space] <=> L-Valine [compartment u]. AS40_Kbase.sbml_IEX_cpd00156[u]tr, no gene assigned.
- Methanol [extracellular space] <=> Methanol [compartment u]. 5D01_Kbase.sbml_IEX_cpd00116[u]tr, no gene assigned.
- Methanol [extracellular space] <=> Methanol [compartment u]. AS40_Kbase.sbml_IEX_cpd00116[u]tr, no gene assigned.
- Thiamin [extracellular space] <=> Thiamin [compartment u]. 5D01_Kbase.sbml_IEX_cpd00305[u]tr, no gene assigned.
- Thiamin [extracellular space] <=> Thiamin [compartment u]. AS40_Kbase.sbml_IEX_cpd00305[u]tr, no gene assigned.
- CO2 [extracellular space] <=> CO2 [compartment u]. 5D01_Kbase.sbml_IEX_cpd00011[u]tr, no gene assigned.
- tungstate [extracellular space] <=> tungstate [compartment u]. 5D01_Kbase.sbml_IEX_cpd15574[u]tr, no gene assigned.
- Glycerol [extracellular space] <=> Glycerol [compartment u]. 5D01_Kbase.sbml_IEX_cpd00100[u]tr, no gene assigned.
- Ala [extracellular space] <=> Ala-Ala [compartment u]. 5D01_Kbase.sbml_IEX_cpd00731[u]tr, no gene assigned.
- Ala [extracellular space] <=> Ala-Ala [compartment u]. AS40_Kbase.sbml_IEX_cpd00731[u]tr, no gene assigned.
- Enterobactin [extracellular space] <=> Enterobactin [compartment u]. 5D01_Kbase.sbml_IEX_cpd03453[u]tr, no gene assigned.
- Enterobactin [extracellular space] <=> Enterobactin [compartment u]. AS40_Kbase.sbml_IEX_cpd03453[u]tr, no gene assigned.
- Fe enterochlin [extracellular space] <=> Fe-enterochlin [compartment u]. 5D01_Kbase.sbml_IEX_cpd03726[u]tr, no gene assigned.
- Fe enterochlin [extracellular space] <=> Fe-enterochlin [compartment u]. AS40_Kbase.sbml_IEX_cpd03726[u]tr, no gene assigned.
- L Methionine [extracellular space] <=> L-Methionine [compartment u]. 5D01_Kbase.sbml_IEX_cpd00060[u]tr, no gene assigned.
- L Methionine [extracellular space] <=> L-Methionine [compartment u]. AS40_Kbase.sbml_IEX_cpd00060[u]tr, no gene assigned.
- Riboflavin [extracellular space] <=> Riboflavin [compartment u]. 5D01_Kbase.sbml_IEX_cpd00220[u]tr, no gene assigned.
- Riboflavin [extracellular space] <=> Riboflavin [compartment u]. AS40_Kbase.sbml_IEX_cpd00220[u]tr, no gene assigned.
- Folate [extracellular space] <=> Folate [compartment u]. 5D01_Kbase.sbml_IEX_cpd00393[u]tr, no gene assigned.
- Folate [extracellular space] <=> Folate [compartment u]. AS40_Kbase.sbml_IEX_cpd00393[u]tr, no gene assigned.
- Niacin [extracellular space] <=> Niacin [compartment u]. 5D01_Kbase.sbml_IEX_cpd00218[u]tr, no gene assigned.
- Niacin [extracellular space] <=> Niacin [compartment u]. AS40_Kbase.sbml_IEX_cpd00218[u]tr, no gene assigned.
- S Adenosyl L methionine [extracellular space] <=> S-Adenosyl-L-methionine [compartment u]. 5D01_Kbase.sbml_IEX_cpd00017[u]tr, no gene assigned.
- S Adenosyl L methionine [extracellular space] <=> S-Adenosyl-L-methionine [compartment u]. AS40_Kbase.sbml_IEX_cpd00017[u]tr, no gene assigned.
- Glycine [extracellular space] <=> Glycine [compartment u]. 5D01_Kbase.sbml_IEX_cpd00033[u]tr, no gene assigned.
- Glycine [extracellular space] <=> Glycine [compartment u]. AS40_Kbase.sbml_IEX_cpd00033[u]tr, no gene assigned.
- L Phenylalanine [extracellular space] <=> L-Phenylalanine [compartment u]. 5D01_Kbase.sbml_IEX_cpd00066[u]tr, no gene assigned.
- L Phenylalanine [extracellular space] <=> L-Phenylalanine [compartment u]. AS40_Kbase.sbml_IEX_cpd00066[u]tr, no gene assigned.
- L Tyrosine [extracellular space] <=> L-Tyrosine [compartment u]. 5D01_Kbase.sbml_IEX_cpd00069[u]tr, no gene assigned.
- L Tyrosine [extracellular space] <=> L-Tyrosine [compartment u]. AS40_Kbase.sbml_IEX_cpd00069[u]tr, no gene assigned.
- L Tryptophan [extracellular space] <=> L-Tryptophan [compartment u]. 5D01_Kbase.sbml_IEX_cpd00065[u]tr, no gene assigned.
- L Tryptophan [extracellular space] <=> L-Tryptophan [compartment u]. AS40_Kbase.sbml_IEX_cpd00065[u]tr, no gene assigned.
- Pyridoxal [extracellular space] <=> Pyridoxal [compartment u]. 5D01_Kbase.sbml_IEX_cpd00215[u]tr, no gene assigned.
- Pyridoxal [extracellular space] <=> Pyridoxal [compartment u]. AS40_Kbase.sbml_IEX_cpd00215[u]tr, no gene assigned.
- L Cysteine [extracellular space] <=> L-Cysteine [compartment u]. 5D01_Kbase.sbml_IEX_cpd00084[u]tr, no gene assigned.
- L Cysteine [extracellular space] <=> L-Cysteine [compartment u]. AS40_Kbase.sbml_IEX_cpd00084[u]tr, no gene assigned.
- L Threonine [extracellular space] <=> L-Threonine [compartment u]. 5D01_Kbase.sbml_IEX_cpd00161[u]tr, no gene assigned.
- L Threonine [extracellular space] <=> L-Threonine [compartment u]. AS40_Kbase.sbml_IEX_cpd00161[u]tr, no gene assigned.
- Cbl [extracellular space] <=> Cbl [compartment u]. 5D01_Kbase.sbml_IEX_cpd00635[u]tr, no gene assigned.
- Cbl [extracellular space] <=> Cbl [compartment u]. AS40_Kbase.sbml_IEX_cpd00635[u]tr, no gene assigned.
- PAN [extracellular space] <=> PAN [compartment u]. 5D01_Kbase.sbml_IEX_cpd00644[u]tr, no gene assigned.
- PAN [extracellular space] <=> PAN [compartment u]. AS40_Kbase.sbml_IEX_cpd00644[u]tr, no gene assigned.
- L Serine [extracellular space] <=> L-Serine [compartment u]. 5D01_Kbase.sbml_IEX_cpd00054[u]tr, no gene assigned.
- L Serine [extracellular space] <=> L-Serine [compartment u]. AS40_Kbase.sbml_IEX_cpd00054[u]tr, no gene assigned.
- D Glucose [extracellular space] <=> D-Glucose [compartment u]. 5D01_Kbase.sbml_IEX_cpd00027[u]tr, no gene assigned.
- D Glucose [extracellular space] <=> D-Glucose [compartment u]. AS40_Kbase.sbml_IEX_cpd00027[u]tr, no gene assigned.
- Ca2 plus [extracellular space] <=> Ca2+ [compartment u]. 5D01_Kbase.sbml_IEX_cpd00063[u]tr, no gene assigned.
- Ca2 plus [extracellular space] <=> Ca2+ [compartment u]. AS40_Kbase.sbml_IEX_cpd00063[u]tr, no gene assigned.
- 1 2 Diacyl sn glycerol dioctadecanoyl [extracellular space] <=> 1,2-Diacyl-sn-glycerol dioctadecanoyl [compartment u]. 5D01_Kbase.sbml_IEX_cpd15311[u]tr, no gene assigned.
- 1 2 Diacyl sn glycerol dioctadecanoyl [extracellular space] <=> 1,2-Diacyl-sn-glycerol dioctadecanoyl [compartment u]. AS40_Kbase.sbml_IEX_cpd15311[u]tr, no gene assigned.
- Cl [extracellular space] <=> Cl- [compartment u]. 5D01_Kbase.sbml_IEX_cpd00099[u]tr, no gene assigned.
- Cl [extracellular space] <=> Cl- [compartment u]. AS40_Kbase.sbml_IEX_cpd00099[u]tr, no gene assigned.
- H plus [extracellular space] <=> H+ [compartment u]. AS40_Kbase.sbml_IEX_cpd00067[u]tr, no gene assigned.
- Adenosine [extracellular space] <=> Adenosine [compartment u]. AS40_Kbase.sbml_IEX_cpd00182[u]tr, no gene assigned.
- Nitrite [extracellular space] <=> Nitrite [compartment u]. AS40_Kbase.sbml_IEX_cpd00075[u]tr, no gene assigned.
- Deoxyuridine [extracellular space] <=> Deoxyuridine [compartment u]. AS40_Kbase.sbml_IEX_cpd00412[u]tr, no gene assigned.
- PPi [extracellular space] <=> PPi [compartment u]. AS40_Kbase.sbml_IEX_cpd00012[u]tr, no gene assigned.
- Inosine [extracellular space] <=> Inosine [compartment u]. AS40_Kbase.sbml_IEX_cpd00246[u]tr, no gene assigned.
- H2O [extracellular space] <=> H2O [compartment u]. AS40_Kbase.sbml_IEX_cpd00001[u]tr, no gene assigned.
- Na plus [extracellular space] <=> Na+ [compartment u]. AS40_Kbase.sbml_IEX_cpd00971[u]tr, no gene assigned.
- Cytidine [extracellular space] <=> Cytidine [compartment u]. AS40_Kbase.sbml_IEX_cpd00367[u]tr, no gene assigned.
- Thymidine [extracellular space] <=> Thymidine [compartment u]. AS40_Kbase.sbml_IEX_cpd00184[u]tr, no gene assigned.
- NH3 [extracellular space] <=> NH3 [compartment u]. AS40_Kbase.sbml_IEX_cpd00013[u]tr, no gene assigned.
- K plus [extracellular space] <=> K+ [compartment u]. AS40_Kbase.sbml_IEX_cpd00205[u]tr, no gene assigned.
- Nicotinamide ribonucleotide [extracellular space] <=> Nicotinamide ribonucleotide [compartment u]. AS40_Kbase.sbml_IEX_cpd00355[u]tr, no gene assigned.
- Phosphate [extracellular space] <=> Phosphate [compartment u]. AS40_Kbase.sbml_IEX_cpd00009[u]tr, no gene assigned.
- Deoxyadenosine [extracellular space] <=> Deoxyadenosine [compartment u]. AS40_Kbase.sbml_IEX_cpd00438[u]tr, no gene assigned.
- Uridine [extracellular space] <=> Uridine [compartment u]. AS40_Kbase.sbml_IEX_cpd00249[u]tr, no gene assigned.
- Deoxycytidine [extracellular space] <=> Deoxycytidine [compartment u]. AS40_Kbase.sbml_IEX_cpd00654[u]tr, no gene assigned.
- Deoxyguanosine [extracellular space] <=> Deoxyguanosine [compartment u]. AS40_Kbase.sbml_IEX_cpd00277[u]tr, no gene assigned.
- Deoxyinosine [extracellular space] <=> Deoxyinosine [compartment u]. AS40_Kbase.sbml_IEX_cpd03279[u]tr, no gene assigned.
- D Galactonate [extracellular space] <=> D-Galactonate [compartment u]. AS40_Kbase.sbml_IEX_cpd00653[u]tr, no gene assigned.
- Fe2 plus [extracellular space] <=> Fe2+ [compartment u]. AS40_Kbase.sbml_IEX_cpd10515[u]tr, no gene assigned.
- Nitrate [extracellular space] <=> Nitrate [compartment u]. AS40_Kbase.sbml_IEX_cpd00209[u]tr, no gene assigned.
- L Fucose [extracellular space] <=> L-Fucose [compartment u]. AS40_Kbase.sbml_IEX_cpd00751[u]tr, no gene assigned.
- O2 [extracellular space] <=> O2 [compartment u]. AS40_Kbase.sbml_IEX_cpd00007[u]tr, no gene assigned.
- Vitamin B12 [extracellular space] <=> Vitamin B12 [compartment u]. AS40_Kbase.sbml_IEX_cpd03424[u]tr, no gene assigned.
- CO2 [extracellular space] <=> CO2 [compartment u]. AS40_Kbase.sbml_IEX_cpd00011[u]tr, no gene assigned.
- Calomide [extracellular space] <=> Calomide [compartment u]. AS40_Kbase.sbml_IEX_cpd00166[u]tr, no gene assigned.
- Acetate [extracellular space] <=> Acetate [compartment u]. AS40_Kbase.sbml_IEX_cpd00029[u]tr, no gene assigned.